# Fatty acid degradation - Halobacterium salinarum NRC-34001
KEGG pathway hanr00071
Organism: Halobacterium salinarum NRC-34001 (Prokaryotes > Archaea > Methanobacteriota > Halobacterium)
Projected from a reference pathway through KEGG orthologs, so not all of it need apply to this organism.
Class: Metabolism > Lipid metabolism

## Reactions
- 3-Oxopalmitoyl-CoA <=> Tetradecanoyl-CoA + Acetyl-CoA. Tetradecanoyl-CoA + Acetyl-CoA <=> CoA + 3-Oxopalmitoyl-CoA (R03991, EC 2.3.1.16). Catalysed by acetyl-CoA acyltransferase: LJ422_08285.
- 3-Oxotetradecanoyl-CoA <=> Lauroyl-CoA + Acetyl-CoA. Lauroyl-CoA + Acetyl-CoA <=> CoA + 3-Oxotetradecanoyl-CoA (R03858, EC 2.3.1.16). Catalysed by acetyl-CoA acyltransferase: LJ422_08285.
- 3-Oxododecanoyl-CoA <=> Decanoyl-CoA + Acetyl-CoA. Decanoyl-CoA + Acetyl-CoA <=> CoA + 3-Oxododecanoyl-CoA (R04742, EC 2.3.1.16). Catalysed by acetyl-CoA acyltransferase: LJ422_08285.
- 3-Oxodecanoyl-CoA <=> Octanoyl-CoA + Acetyl-CoA. Octanoyl-CoA + Acetyl-CoA <=> CoA + 3-Oxodecanoyl-CoA (R03778, EC 2.3.1.16). Catalysed by acetyl-CoA acyltransferase: LJ422_08285.
- 3-Oxooctanoyl-CoA <=> Hexanoyl-CoA + Acetyl-CoA. Hexanoyl-CoA + Acetyl-CoA <=> CoA + 3-Oxooctanoyl-CoA (R04747, EC 2.3.1.16). Catalysed by acetyl-CoA acyltransferase: LJ422_08285.
- 3-Oxohexanoyl-CoA <=> Butanoyl-CoA + Acetyl-CoA. Acetyl-CoA + Butanoyl-CoA <=> CoA + 3-Oxohexanoyl-CoA (R01177, EC 2.3.1.16, 2.3.1.9). Catalysed by acetyl-CoA C-acetyltransferase: LJ422_02825, LJ422_03785; acetyl-CoA acyltransferase: LJ422_08285.
- Acetoacetyl-CoA <=> Acetyl-CoA. 2 Acetyl-CoA <=> CoA + Acetoacetyl-CoA (R00238, EC 2.3.1.16, 2.3.1.9). Catalysed by acetyl-CoA C-acetyltransferase: LJ422_02825, LJ422_03785; acetyl-CoA acyltransferase: LJ422_08285.
- Hexadecanoic acid <=> Palmitoyl-CoA. ATP + Hexadecanoic acid + CoA <=> AMP + Palmitoyl-CoA + Diphosphate (R01280, EC 6.2.1.3). Catalysed by long-chain-fatty-acid---CoA ligase: LJ422_05465, LJ422_08305.
- Glutaryl-CoA => Crotonoyl-CoA. Glutaryl-CoA + FAD <=> FADH2 + Crotonoyl-CoA + CO2 (R02487, EC 1.3.8.6). Catalysed by glutaryl-CoA dehydrogenase: LJ422_10095.
- Aldehyde <=> Fatty acid. Aldehyde + NAD+ + H2O <=> Fatty acid + NADH + H+ (R00631, EC 1.2.1.3). Catalysed by aldehyde dehydrogenase (NAD+): LJ422_03185, LJ422_10175.

## Modules complete in this genome
- beta-Oxidation, acyl-CoA synthesis (M00086)
